AGORA2 Salmonella enterica subsp enterica serovar Agona str 49 E 09: Lysine metabolism
Organism: Salmonella enterica subsp enterica serovar Agona str 49 E 09
22 reactions and 24 genes.

- 2-oxoadipate(2-) + CoA + NAD+ -> CO2 + glutaryl-CoA(5-) + NADH in the cytosol. 2-oxodipate:lipoamide 2-oxidoreductase(decarboxylating and acceptor-succinylating), encoded by WP_000972961.1.
- N2-Acetyl-L-aminoadipyl-delta-phosphate + NADPH -> N2-Acetyl-L-aminoadipate semialdehyde + NADP+ + phosphate in the cytosol. Lysine biosynthesis AAA pathway 2/AcetylCoA to Lysine, encoded by SA49_RS11425 or WP_001289141.1 or WP_000799940.1.
- H2O + Lysopine + NADP+ <-> H+ + L-lysine + NADPH + Pyruvate in the cytosol. N2-(D-1-carboxylethyl)-L-lysine:NADP+ oxidoreductase (L-lysine-forming), encoded by WP_000412193.1 or SA49_RS24695.
- L-lysine <-> (3S)-3,6-Diaminohexanoate in the cytosol. Lysine 2,3-aminomutase (EC 5.4.3.2), encoded by SA49_RS21660.
- H+ + L-lysine -> 1,5-Diaminopentane + CO2 in the cytosol. lysine decarboxylase (EC 4.1.1.18), encoded by (WP_000978690.1 or WP_001278580.1) or SA49_RS21330 or SA49_RS25325.
- 1,5-Diaminopentane + 2-Oxoglutarate -> L-glutamate + H2O + H+ + Piperideine in the cytosol. Cadaverine aminotranferase, no gene assigned.
- 5-Aminopentanoate + 2-Oxoglutarate <-> L-glutamate + 5-Oxopentanoate in the cytosol. 5-aminopentanoate:2-oxoglutarate aminotransferase (EC 2.6.1.48), no gene assigned.
- 2-Oxoglutarate + N-Succinyl-LL-2,6-diaminoheptanedioate <-> L-glutamate + N-Succinyl-2-L-amino-6-oxoheptanedioate in the cytosol. succinyldiaminopimelate transaminase (EC 2.6.1.17), encoded by 1265625.3.3586_8.peg.
- H2O + NAD+ + 5-Oxopentanoate <-> Glutarate + 2 H+ + NADH in the cytosol. glutarate-semialdehyde:NAD+ oxidoreductase (EC 1.2.1.20), no gene assigned.
- ATP + CoA + Glutarate -> ADP + glutaryl-CoA(5-) + phosphate in the cytosol. glutaryl-CoA synthetase (EC 6.2.1.6), no gene assigned.
- 2 H2O + NAD+ + Piperideine -> 5-Aminopentanoate + H+ + NADH in the cytosol. Piperideine dehydrogenase (EC 1.5.1), no gene assigned.
- L-lysine <-> D-lysine in the cytosol. Lysine racemase, encoded by SA49_RS09505 or SA49_RS25495.
- D-lysine <-> 2,5-Diaminohexanoate in the cytosol. D-2,6-Diaminohexanoic acid 5,6-aminomutase, encoded by WP_000045270.1.
- L-Aspartate 4-semialdehyde + Pyruvate <-> 4-hydroxy-tetrahydrodipicolinate + H2O + H+ in the cytosol. 4-hydroxy-tetrahydrodipicolinate synthase, encoded by 1265625.3.3116.peg.
- 4-hydroxy-tetrahydrodipicolinate + H+ + NADH <-> H2O + NAD+ + 2,3,4,5-Tetrahydrodipicolinate in the cytosol. 4-hydroxy-tetrahydrodipicolinate reductase, encoded by 1265625.3.1454.peg.
- H2O + Succinyl-CoA + 2,3,4,5-Tetrahydrodipicolinate -> CoA + N-Succinyl-2-L-amino-6-oxoheptanedioate in the cytosol. tetrahydrodipicolinate succinylase (EC 2.3.1.117), encoded by 1265625.3.4114.peg.
- H2O + N6-Acetyl-LL-2,6-diaminoheptanedioate <-> LL-2,6-Diaminoheptanedioate + Acetate in the cytosol. N-acetyl-L,L-diaminopimelate deacetylase (EC 3.5.1.47), encoded by 1265625.3.4165_17.peg.
- LL-2,6-Diaminoheptanedioate <-> meso-2,6-Diaminoheptanedioate in the cytosol. diaminopimelate epimerase (EC 5.1.1.7), encoded by WP_006499198.1 or SA49_RS25665.
- meso-2,6-Diaminoheptanedioate + H+ -> CO2 + L-lysine in the cytosol. diaminopimelate decarboxylase (EC 4.1.1.20), encoded by 1265625.3.285_21.peg.
- S-Adenosyl-L-methionine + Peptidyl-L-lysine -> Protein N6-Methyl-L-Lysine + S-Adenosyl-L-homocysteine in the cytosol. HMR 6975 (EC 2.1.1.43), encoded by SA49_RS09955.
- Protein N6-Methyl-L-Lysine + S-Adenosyl-L-methionine -> Protein N6,N6-dimethyl-L-lysine + S-Adenosyl-L-homocysteine in the cytosol. S-Adenosyl-L-Methionine:Cytochrome-C-L-Lysine N6-Methyltransferase (EC 2.1.1.43), encoded by SA49_RS09955.
- H2O + N-Succinyl-LL-2,6-diaminoheptanedioate -> LL-2,6-Diaminoheptanedioate + Succinate in the cytosol. succinyl-diaminopimelate desuccinylase (EC 3.5.1.18), encoded by 1265625.3.3109.peg.